iLB1025 (pwendering/respiration_modelling), a genome-scale metabolic model of an organism or community that the file does not name: subsystems with one or two reactions
The model file names no subsystems; reactions are grouped by the subsystem or pathway that their identifiers have in BiGG, VMH, KEGG or MetaCyc, so a group may be only a fragment of its pathway.

Carbon fixation
1. Pyruvate phosphate dikinase (PPDK_h), EC 2.7.9.1
   ATP + Phosphate + Pyruvate -> AMP + H+ + Phosphoenolpyruvate + Diphosphate  (chloroplast)
   Genes: 304572
2. Phosphoenolpyruvate carboxylase (PEPC_h)
   CO2 + H2O + Phosphoenolpyruvate -> H+ + Oxaloacetate + Phosphate  (chloroplast)
   Genes: 308762

Cysteine metabolism;Sulfur metabolism
1. Serine O-acetyltransferase (SAT_h), EC 2.3.1.30
   Acetyl-CoA + L-Serine -> O-Acetyl-L-serine + CoA  (chloroplast)
   Genes: 306306

Valine, leucine and isoleucine biosynthesis
1. threonine ammonia-lyase (TAL_m), EC 4.3.1.19
   L-Threonine -> 2-Oxobutanoate + NH4+  (mitochondrion)
   Genes: 311078 or 307855

Pantothenate and CoA biosynthesis
1. 5,10-Methylenetetrahydrofolate:3-methyl-2-oxobutanoate hydroxymethyltransferase (MTMOHT_m), EC 2.1.2.11
   3-Methyl-2-oxobutanoic acid + H2O + 5,10-Methylenetetrahydrofolate -> 2-Dehydropantoate + 5,6,7,8-Tetrahydrofolate  (mitochondrion)
   Genes: 300801

Valine, leucine, and isoleucine metabolism
1. 2-isopropylmalate synthase, chloroplast (IPPS_h), EC 2.3.3.13
   3-Methyl-2-oxobutanoic acid + Acetyl-CoA + H2O -> 3-Carboxy-3-hydroxy-4-methylpentanoate + CoA + H+  (chloroplast)
   Genes: 305715

Cofactor biosynthesis: Pantothenate and CoA biosynthesis
1. 4'-Phosphopantothenate:L-cysteine ligase (CTP) (PPNCL_m), EC 6.3.2.5
   D-4'-Phosphopantothenate + CTP + L-Cysteine -> (R)-4'-Phosphopantothenoyl-L-cysteine + CMP + H+ + Diphosphate  (mitochondrion)
   Genes: 303306
2. D-pantoate:beta-alanine ligase (AMP-forming) (PANTS_m), EC 6.3.2.1
   Beta-alanine + ATP + (R)-Pantoate -> AMP + H+ + Pantothenate + Diphosphate  (mitochondrion)
   Genes: 300959

Methionine Metabolism
1. 5-Methyltetrahydrofolate:L-homocysteine S-methyltransferase (METS_c), EC 2.1.1.13
   L-Methionine + 5,6,7,8-Tetrahydrofolate <-> 5-Methyltetrahydrofolate + L-Homocysteine  (cytoplasm)
   Genes: 300134

Arginine and proline metabolism;Urea cycle and metabolism of amino groups
1. ornithine carbamoyltransferase, mitochondrial (OCT_m), EC 2.1.3.3
   Carbamoyl phosphate + Ornithine <-> L-Citrulline + H+ + Phosphate  (mitochondrion)
   Genes: 305170

Terpenoid backbone biosynthesis
1. hydroxymethylglutaryl-coa lyase (HMGL_m), EC 4.1.3.4
   (S)-3-Hydroxy-3-methylglutaryl-CoA -> Acetoacetate + Acetyl-CoA  (mitochondrion)
   Genes: 308428

Valine, leucine and isoleucine degradation
1. Methylcrotonoyl-coa carboxylase (MCCC_m), EC 6.4.1.4
   3-Methylcrotonyl-CoA + ATP + Bicarbonate -> 3-Methylglutaconyl-CoA + ADP + H+ + Phosphate  (mitochondrion)
   Genes: 307653 and 308259
2. Methylglutaconyl-coa hydratase (MGCH_m), EC 4.2.1.18
   3-Methylglutaconyl-CoA + H2O <-> (S)-3-Hydroxy-3-methylglutaryl-CoA  (mitochondrion)
   Genes: 309435

Glycine, serine and threonine metabolism;Lysine biosynthesis
1. aspartate-semialdehyde dehydrogenase (ASADH_h), EC 1.2.1.11
   4-Phospho-L-aspartate + H+ + NADPH -> L-Aspartate 4-semialdehyde + NADP+ + Phosphate  (chloroplast)
   Genes: 301587

Purine metabolism (De novo)
1. Phosphoribosylformylglycinamidine cyclo-ligase (PRFGCL_c), EC 6.3.3.1
   ATP + 2-(Formamido)-N1-(5'-phosphoribosyl)acetamidine -> ADP + 5-Amino-1-(5-phospho-D-ribosyl)imidazole + 2 H+ + Phosphate  (cytoplasm)
   Genes: 302333
2. Phosphoribosylamine-glycine ligase (PPRGL_c), EC 6.3.4.13
   ATP + Glycine + 5-Phosphoribosylamine -> ADP + N1-(5-Phospho-D-ribosyl)glycinamide + H+ + Phosphate  (cytoplasm)
   Genes: 302333

Metabolism of other amino acids: Glutathione metabolism
1. glutathione synthase (GTHS_h), EC 6.3.2.3
   ATP + gamma-L-Glutamyl-L-cysteine + Glycine -> ADP + Glutathione, reduced + H+ + Phosphate  (chloroplast)
   Genes: 303573

Histidine metabolism
1. histidinol dehydrogenase (HDH_c), EC 1.1.1.23
   H2O + L-Histidinol + 2 NAD+ -> 3 H+ + L-Histidine + 2 NADH  (cytoplasm)
   Genes: 302827
2. imidazoleglycerol-phosphate dehydratase (IGPDH_c), EC 4.2.1.19
   D-erythro-1-(Imidazol-4-yl)glycerol 3-phosphate -> H2O + 3-(Imidazol-4-yl)-2-oxopropyl phosphate  (cytoplasm)
   Genes: 308126

Inorganic Ion Transport and Metabolism
1. presqualene-diphosphate synthase (PSPPS_c), EC 2.5.1.103, 2.5.1.21, 2.5.1.96
   2 trans,trans-Farnesyl diphosphate -> Diphosphate + Presqualene diphosphate  (cytoplasm)
   Genes: 308303
2. Selenite transport via diffusion (SELTt_e)
   Selenite [extracellular space] <-> Selenite [cytoplasm]

Sterol Metabolism
1. squalene synthase (SQLS_c), EC 2.5.1.21
   H+ + NADPH + Presqualene diphosphate -> NADP+ + Diphosphate + Squalene  (cytoplasm)
   Genes: 308303

Fatty Acid Metabolism
1. fatty-acyl-ACP hydrolase (n-C18:0) (FA180ACPH_h), EC 3.1.2.14
   H2O + Octadecanoyl-[acyl-carrier protein] (C18:0) -> Acyl-carrier protein + H+ + Octadecanoate (C18:0)  (chloroplast)
   Genes: 309713
2. Acyl-CoA synthetase (7:0) (FACOAL_70_c)
   ATP + CoA + Heptanoate -> AMP + heptanoyl-COA + Diphosphate  (cytoplasm)
   Genes: 310127 or 301842

Butanoate metabolism
1. Hydroxyglutarate dehydrogenase, ferrocytochrome c dependent (HGDH_m)
   2-Hydroxyglutarate + FAD, oxidized -> 2-Oxoglutarate + FADH2, reduced  (mitochondrion)
   Genes: 310066
2. alpha ketoglutarate reductase; NAD dependent (AKGR_m)
   2-Hydroxyglutarate + NAD+ <-> 2-Oxoglutarate + H+ + NADH  (mitochondrion)
   Genes: 308015 or 305962

ROS Detoxification
1. Catalase (CAT_x), EC 1.11.1.21, 1.11.1.6
   2 Hydrogen peroxide -> 2 H2O + Oxygen  (peroxisome)
   Genes: 305564 or 302601

Glycine and Serine Metabolism
1. L-threonine deaminase (THRD_c), EC 1.1.1.103
   L-Threonine -> 2-Oxobutanoate + NH4+  (cytoplasm)
   Genes: 311078

Amino acid metabolism: Homoserine biosynthesis
1. Homoserine dehydrogenase (HSDH_h), EC 1.1.1.3
   L-Aspartate 4-semialdehyde + H+ + NADH <-> L-Homoserine + NAD+  (chloroplast)
   Genes: 311803 or 306602

Amino acid metabolism: Phenylalanine metabolism
1. 4a-hydroxytetrahydrobiopterin dehydratase (HTHBDH_m)
   4a-Hydroxytetrahydrobiopterin -> Dihydrobiopterin + H2O  (mitochondrion)
   Genes: 308599

Fatty acid activation
1. long-chain acyl-CoA synthetase (20:5(5Z,8Z,11Z,14Z,17Z)) (FACOAL205_c)
   ATP + CoA + (5Z,8Z,11Z,14Z,17Z)-eicosapentaenoic acid -> AMP + Diphosphate + (5Z,8Z,11Z,14Z,17Z)-eicosapentaenoyl-CoA  (cytoplasm)
   Genes: 310127 or 301842

Fatty Acid Degradation
1. Acyl-CoA dehydrogenase (16:0) (ACOADH160_m)
   FAD, oxidized + Palmitoyl-CoA (C16:0) -> FADH2, reduced + (2E)-hexadecenoyl-CoA  (mitochondrion)
   Genes: 309784 or 311550

Cofactor biosynthesis: Lipoate biosynthesis
1. Octanoyl-[acp]:sulfur sulfurtransferase (OCACPSST_m)
   2 S-Adenosyl-L-methionine + 2 L-Cysteine + 2 Ferredoxin (reduced) [2Fe-2S] + Octanoyl-[acyl-carrier protein] (C8:0) -> 2 L-Alanine + 2 5-Deoxyadenosine + 2 Ferredoxin (oxidized) [2Fe-2S] + Lipoyl-[acp] + 2 L-Methionine  (mitochondrion)
   Genes: (303370 and 311683 and 305304) or (303370 and 311683 and 303106) or (306492 and 311683 and 305304) or (306492 and 311683 and 303106)
2. Lipoyl-ACP:protein lipoyltransferase (LIPPT_m)
   Lipoyl-[acp] + NH4+ -> Acyl-carrier protein + H+ + Lipoamide  (mitochondrion)
   Genes: 304908

Nucleotide interconversion
1. GTP phosphohydrolase (GTPH_c)
   GTP + H2O -> GDP + H+ + Phosphate  (cytoplasm)
   Genes: 304114

Nucleotides
1. IDP-apyrase (IDPA_c), EC 3.6.1.5, 3.6.1.6, 3.6.1.64
   H2O + IDP -> H+ + IMP + Phosphate  (cytoplasm)
   Genes: 304114

Lysine degradation
1. Glutaryl-CoA dehydrogenase (GCDH_m)
   FAD, oxidized + Glutaryl-CoA + H+ -> (2E)-butenoyl-CoA (Crotonyl-CoA) + CO2 + FADH2, reduced  (mitochondrion)
   Genes: 305530

Amino acid metabolism: Asparagine metabolism
1. Asparagine-oxo-acid transaminase (AOATA_h)
   L-Asparagine + Pyruvate <-> 2-Oxosuccinamate + L-Alanine  (chloroplast)
   Genes: 309454 or 309690 or 304116
2. Asparagine-oxo-acid transaminase (AOATA_m)
   L-Asparagine + Pyruvate <-> 2-Oxosuccinamate + L-Alanine  (mitochondrion)
   Genes: 304116 or 307371

Cholesterol metabolism
1. Hydroxymethylglutaryl CoA synthase (HMGCOAS_m), EC 2.3.3.10
   Acetoacetyl-CoA + Acetyl-CoA + H2O -> CoA + H+ + (S)-3-Hydroxy-3-methylglutaryl-CoA  (mitochondrion)
   Genes: 307351
2. Squalene epoxidase (NADP) (SQLE_c)
   H+ + NADPH + Oxygen + Squalene -> (S)-Squalene-2,3-epoxide + H2O + NADP+  (cytoplasm)
   Genes: 301069

Propanoate metabolism
1. Propionyl-CoA carboxylase (PPCOAC_m), EC 6.4.1.3
   ATP + Bicarbonate + Propanoyl-CoA -> ADP + H+ + (S)-Methylmalonyl-CoA + Phosphate  (mitochondrion)
   Genes: 312000 and 311269

Other Amino Acid Metabolism
1. Choline dehydrogenase (CHOLD_c), EC 1.1.1, 1.1.1.1
   Choline + NAD+ -> Betaine aldehyde + H+ + NADH  (cytoplasm)
   Genes: 309504 or 311396

Glycine, serine and threonine metabolism
1. Dimethylglycine dehydrogenase (DMGDH_m)
   Dimethylglycine + FAD, oxidized + H2O <-> FADH2, reduced + Formaldehyde + Sarcosine  (mitochondrion)
   Genes: 308331
2. Betaine-homocysteine S-methyltransferase (BHMT_c), EC 2.1.1.5
   Betaine + L-Homocysteine -> Dimethylglycine + L-Methionine  (cytoplasm)
   Genes: 308752 or 300977

Amino acid metabolism: Homocysteine biosynthesis
1. Cystathionine gamma-synthase (CGS_m)
   O-Acetyl-L-homoserine + L-Cysteine -> Acetate + L-Cystathionine + H+  (mitochondrion)
   Genes: 309335

Vitamin C metabolism
1. Dehydroascorbate oxidoreductase (DHAOX_c)
   Dehydroascorbate + 2 Glutathione, reduced -> L-Ascorbate + Glutathione disulfide, oxidized + H+  (cytoplasm)
   Genes: 302221 or 305881 or 300365 or 306219

NO3 transport
1. Nitrate transport, extracellular (NO3t_e)
   Nitrate [extracellular space] <-> Nitrate [cytoplasm]
   Genes: 301227

Glycoprotein Metabolism
1. Dolichol kinase (DOLK_c), EC 2.7.1.108
   CTP + Dolichol -> CDP + Dolichyl phosphate + H+  (cytoplasm)
   Genes: 308791

Lysine metabolism
1. 2-aminoadipate transaminase (AATA_c), EC 2.6.1.39
   L-2-Aminoadipate + 2-Oxoglutarate -> 2-Oxoadipate + L-Glutamate  (cytoplasm)
   Genes: 303368 or 301554 or 309645

Transport, Peroxisomal
1. Isocitrate shuttle (ICITt_x)
   Isocitrate [peroxisome] <-> Isocitrate [cytoplasm]
   Genes: 306974

beta-Alanine metabolism
1. beta-Aminopropion-aldehyde:NAD+ oxidoreductase (BAMPPALDOX_c)
   beta-Aminopropion aldehyde + H2O + NAD+ -> beta-Alanine + 2 H+ + NADH  (cytoplasm)
   Genes: 301160

NAD Metabolism
1. Deaminido NAD diphosphatase (DNADDP_c), EC 3.6.1.22, 3.6.1.9
   Deamino-NAD+ + H2O -> AMP + 2 H+ + Nicotinate D-ribonucleotide  (cytoplasm)
   Genes: 309267

Pentose interconversions
1. Ribulokinase/ribulose-5-phosphate 3-epimerase (Xylulose-5P forming) (RBKRPE_h)
   ATP + D-Ribulose -> ADP + H+ + D-Xylulose 5-phosphate  (chloroplast)
   Genes: 302013

Starch and sucrose metabolism
1. Trehalose-6-phosphate synthase/phosphatase (TRE6PSP_c)
   D-Glucose 6-phosphate + H2O + UDP-glucose -> H+ + Phosphate + Trehalose + UDP  (cytoplasm)
   Genes: 312037 or 302677

UREA CYCLE
1. Carbamoyl phosphate synthase (ammonia) (CPS_m), EC 6.3.4.16
   2 ATP + CO2 + H2O + NH4+ -> 2 ADP + Carbamoyl phosphate + 3 H+ + Phosphate  (mitochondrion)
   Genes: 309585

Biomass and maintenance functions
1. Non-growth associated ATP maintenance (ATPM_c), EC 3.6.1.15, 3.6.1.3, 3.6.1.5
   ATP + H2O -> ADP + H+ + Phosphate  (cytoplasm)
2. Non-growth associated ATP maintenance (ATPM_m), EC 3.6.1.15, 3.6.1.3, 3.6.1.5
   ATP + H2O -> ADP + H+ + Phosphate  (mitochondrion)

Plastoquinol biosynthesis
1. S-adenosyl-L-methionine:2-methyl-6-solanyl-1,4-benzoquinol C3-methyltransferase (MSBENZMT_h)
   2-Methyl-6-solanyl-1,4-benzoquinol + S-Adenosyl-L-methionine -> S-Adenosyl-L-homocysteine + H+ + Plastoquinol-9  (chloroplast)
   Genes: 307665

Phylloquinone biosynthesis
1. 1,4-dihydroxy-2-naphthoate phytyltransferase (DHNANT_h)
   1,4-Dihydroxy-2-naphthoate + NADP+ + Phytyl diphosphate -> CO2 + Demethylphylloquinone + NADPH + Diphosphate  (chloroplast)
   Genes: 305632
2. S-adenosylmethione:2-demthylphylloquinone methyltransferase (AMPQT_h)
   S-Adenosyl-L-methionine + Demethylphylloquinone -> S-Adenosyl-L-homocysteine + H+ + Phylloquinone  (chloroplast)
   Genes: 304219

FUM transport
1. Succinate:fumarate antiporter (SUCFUMt_m)
   Fumarate [mitochondrion] + Succinate [cytoplasm] -> Fumarate [cytoplasm] + Succinate [mitochondrion]
   Genes: 309352

COA SYNTHESIS
1. Pantetheine-phosphate adenylyltransferase (PTPAT_m)
   ATP + H+ + Pantetheine 4-phosphate <-> Dephospho-CoA + Diphosphate  (mitochondrion)
   Genes: 304706 or 311462

Transport, Glycosomal
1. Pyruvate transport out of peroxisome into the cytosol (PYRt_x)
   Pyruvate [peroxisome] -> Pyruvate [cytoplasm]
   Genes: 306974

Aminosugars metabolism
1. N-acetylglucosamine-6-phosphate synthase (ACGAM6PS_c), EC 2.3.1.4
   Acetyl-CoA + D-Glucosamine 6-phosphate -> N-acetyl-D-glucosamine 6-phosphate + CoA + H+  (cytoplasm)
   Genes: 311726
2. Phosphoacetylglucosamine mutase (ACGAMPM_c), EC 5.4.2.3
   N-acetyl-D-glucosamine 6-phosphate <-> N-acetyl-D-glucosamine 1-phosphate  (cytoplasm)
   Genes: (301064 and 301064 and 301064 and 301064) or (301064 and 301064 and 301064 and 301064) or (301064 and 301064 and 301064 and 301064) or (301064 and 301064 and 301064 and 301064)

Amino sugar metabolism
1. UDP-N-acetylglucosamine diphosphorylase (UAGDP_c), EC 2.7.7.23
   N-acetyl-D-glucosamine 6-phosphate + H+ + UTP -> Diphosphate + UDP-N-acetyl-alpha-D-glucosamine  (cytoplasm)
   Genes: 302340

Transport, Inner Membrane
1. FAD transport from the chloroplast to the cytosol (FADt_c)
   FAD, oxidized [chloroplast] -> FAD, oxidized [cytoplasm]
2. FAD transport from the cytosol to mitochondria (FADt_m)
   FAD, oxidized [cytoplasm] -> FAD, oxidized [mitochondrion]

Betaine lipid biosynthesis
1. Betaine lipid synthase (20:5(5Z,8Z,11Z,14Z,17Z)/16:1(9Z)) (ACPT_EPA_HDE_c)
   1,2-Diacyl-sn-glycerol(20:5(5Z,8Z,11Z,14Z,17Z)/16:1(9Z)) + 4 S-Adenosyl-L-methionine -> 5'-Methylthioadenosine + 3 S-Adenosyl-L-homocysteine + Diacylglyceryl-N,N,N-trimethyl-beta-alanine (20:5(5Z,8Z,11Z,14Z,17Z)/16:1(9Z)) + 4 H+  (cytoplasm)
   Genes: 304842
2. Betaine lipid synthase (20:5(5Z,8Z,11Z,14Z,17Z)/20:5(5Z,8Z,11Z,14Z,17Z)) (ACPT_EPA_EPA_c)
   1,2-Diacyl-sn-glycerol(20:5(5Z,8Z,11Z,14Z,17Z)/20:5(5Z,8Z,11Z,14Z,17Z)) + 4 S-Adenosyl-L-methionine -> 5'-Methylthioadenosine + 3 S-Adenosyl-L-homocysteine + Diacylglyceryl-N,N,N-trimethyl-beta-alanine (20:5(5Z,8Z,11Z,14Z,17Z)/20:5(5Z,8Z,11Z,14Z,17Z)) + 4 H+  (cytoplasm)
   Genes: 304842

Modeling: Biomass
1. Biomass equation for model testing (bof_c)
   0.215 biomass: carbohydrates [cytoplasm] + 0.005 Biomass: DNA [cytoplasm] + 0.325 Biomass: membrane lipids [cytoplasm] + 0.023 biomass: chlorophylls and pigments [chloroplast] + 0.343 biomass: proteins and amino acids [cytoplasm] + 0.037 Biomass: RNA [cytoplasm] + 0.052 Biomass: Triacylglycerides [cytoplasm] -> biomass: total [cytoplasm]

Amino acid metabolism: Histidine metabolism
1. Histidine degradation to glu_l (HISD_c)
   3 H2O + L-Histidine -> Formamide + L-Glutamate + NH4+  (cytoplasm)

Modeling: ATP maintenance
1. Non-growth associated ATP maintenance (ATPM_h), EC 3.6.1.15, 3.6.1.3, 3.6.1.5
   ATP + H2O -> ADP + H+ + Phosphate  (chloroplast)